Novobiocin biosynthesis - Marinobacter sp. NP-4(2019)
KEGG pathway manp00401
Organism: Marinobacter sp. NP-4(2019) (Prokaryotes > Bacteria > other Gammaproteobacteria > Marinobacter)
The steps and any description are KEGG's general ones. This genome's genes are matched to them by orthology.
Class: Metabolism > Biosynthesis of other secondary metabolites

[Reactions]
  L-Tyrosine <=> 3-(4-Hydroxyphenyl)pyruvate. L-Tyrosine + 2-Oxoglutarate <=> 3-(4-Hydroxyphenyl)pyruvate + L-Glutamate (R00734, EC 2.6.1.1, 2.6.1.9). Catalysed by aspartate aminotransferase: EHN06_08475, EHN06_18010; histidinol-phosphate aminotransferase: EHN06_08430, EHN06_14040.
  Prephenate => 3-(4-Hydroxyphenyl)pyruvate. Prephenate + NAD+ <=> 3-(4-Hydroxyphenyl)pyruvate + CO2 + NADH + H+ (R01728, EC 1.3.1.12). Catalysed by cyclohexadieny/prephenate dehydrogenase / 3-phosphoshikimate 1-carboxyvinyltransferase: EHN06_08435.
